# Microbial metabolism in diverse environments - Micrococcus yunnanensis (part 1 of 2)
KEGG pathway myu01120
Organism: Micrococcus yunnanensis (Prokaryotes > Bacteria > Actinomycetota > Micrococcus)
The steps and any description are KEGG's general ones. This genome's genes are matched to them by orthology.
Only part of this genome's gene assignments is listed here.
Class: Pathway map

Methylcitrate cycle (module M00982, complete in this genome):
(1) Oxaloacetate + Propanoyl-CoA <=> 2-Methylcitrate. 2-Methylcitrate + CoA <=> Propanoyl-CoA + Oxaloacetate + H2O (R00931, EC 2.3.3.5). Catalysed by 2-methylcitrate synthase: M8233_06800.
(2) 2-Methylcitrate <=> 2-Methyl-trans-aconitate. Reaction R11263.
(3) 2-Methyl-trans-aconitate <=> (Z)-But-2-ene-1,2,3-tricarboxylate. Reaction R11264.
- Alternative to steps 2-3: 2-Methylcitrate <=> (Z)-But-2-ene-1,2,3-tricarboxylate. 2-Methylcitrate <=> (Z)-But-2-ene-1,2,3-tricarboxylate + H2O (R04424, EC 4.2.1.79). Catalysed by 2-methylcitrate dehydratase: M8233_06790.
(4) (Z)-But-2-ene-1,2,3-tricarboxylate <=> (2S,3R)-3-Hydroxybutane-1,2,3-tricarboxylate. (2S,3R)-3-Hydroxybutane-1,2,3-tricarboxylate <=> (Z)-But-2-ene-1,2,3-tricarboxylate + H2O (R04425, EC 4.2.1.99). Catalysed by aconitate hydratase A / 2-methylisocitrate dehydratase: acnA (M8233_06245).
(5) (2S,3R)-3-Hydroxybutane-1,2,3-tricarboxylate <=> Succinate. (2S,3R)-3-Hydroxybutane-1,2,3-tricarboxylate <=> Pyruvate + Succinate (R00409, EC 4.1.3.30). Catalysed by isocitrate/methylisocitrate lyase: aceA (M8233_00780); methylisocitrate lyase: prpB (M8233_06795).
(6) Succinate <=> Fumarate. Quinone + Succinate <=> Hydroquinone + Fumarate (R02164, EC 1.3.5.1). Catalysed by succinate dehydrogenase flavoprotein subunit: sdhA (M8233_02190); succinate dehydrogenase iron-sulfur subunit: M8233_02185; succinate dehydrogenase cytochrome b subunit: sdhC (M8233_02200); succinate dehydrogenase membrane anchor subunit: M8233_02195.
(7) Fumarate <=> (S)-Malate. (S)-Malate <=> Fumarate + H2O (R01082, EC 4.2.1.2). Catalysed by fumarate hydratase, class II: M8233_02360.
(8) (S)-Malate <=> Oxaloacetate. (S)-Malate + NAD+ <=> Oxaloacetate + NADH + H+ (R00342, EC 1.1.1.37). Catalysed by malate dehydrogenase: M8233_00195. Alternatively: (S)-Malate + Quinone <=> Oxaloacetate + Hydroquinone (R00361, EC 1.1.5.4). Catalysed by malate dehydrogenase (quinone): M8233_03950.

Pentose phosphate pathway, non-oxidative phase, fructose-6P => ribose-5P (module M00007, complete in this genome):
(1) D-Fructose 6-phosphate + D-Glyceraldehyde 3-phosphate <=> D-Erythrose 4-phosphate + D-Xylulose 5-phosphate (R01067, EC 2.2.1.1). Catalysed by transketolase: tkt (M8233_05405).
(2) D-Erythrose 4-phosphate + D-Fructose 6-phosphate <=> Sedoheptulose 7-phosphate + D-Glyceraldehyde 3-phosphate. Sedoheptulose 7-phosphate + D-Glyceraldehyde 3-phosphate <=> D-Erythrose 4-phosphate + D-Fructose 6-phosphate (R08575, EC 2.2.1.2). Catalysed by transaldolase: tal (M8233_05400).
(3) Sedoheptulose 7-phosphate + D-Glyceraldehyde 3-phosphate <=> D-Ribose 5-phosphate + D-Xylulose 5-phosphate (R01641, EC 2.2.1.1). Catalysed by transketolase: tkt.
(4) D-Xylulose 5-phosphate <=> D-Ribulose 5-phosphate. D-Ribulose 5-phosphate <=> D-Xylulose 5-phosphate (R01529, EC 5.1.3.1). Catalysed by ribulose-phosphate 3-epimerase: rpe (M8233_05040).
(5) D-Ribulose 5-phosphate <=> D-Ribose 5-phosphate. D-Ribose 5-phosphate <=> D-Ribulose 5-phosphate (R01056, EC 5.3.1.6). Catalysed by ribose 5-phosphate isomerase B: M8233_04575.

Phosphate acetyltransferase-acetate kinase pathway, acetyl-CoA => acetate (module M00579, complete in this genome):
(1) Acetyl-CoA <=> Acetyl phosphate. Acetyl-CoA + Orthophosphate <=> CoA + Acetyl phosphate (R00230, EC 2.3.1.8). Catalysed by phosphate acetyltransferase: pta (M8233_00645).
(2) Acetyl phosphate <=> Acetate. ATP + Acetate <=> ADP + Acetyl phosphate (R00315, EC 2.7.2.1). Catalysed by acetate kinase: M8233_00640.

Reductive pentose phosphate cycle (Calvin cycle) (module M00165, partly present):
(1) CO2 + D-Ribulose 1,5-bisphosphate <=> 3-Phospho-D-glycerate. Reaction R00024.
(2) 3-Phospho-D-glycerate <=> 3-Phospho-D-glyceroyl phosphate. ATP + 3-Phospho-D-glycerate <=> ADP + 3-Phospho-D-glyceroyl phosphate (R01512, EC 2.7.2.3). Catalysed by phosphoglycerate kinase: M8233_05370.
(3) 3-Phospho-D-glyceroyl phosphate <=> D-Glyceraldehyde 3-phosphate. D-Glyceraldehyde 3-phosphate + Orthophosphate + NAD+ <=> 3-Phospho-D-glyceroyl phosphate + NADH + H+ (R01061, EC 1.2.1.12, 1.2.1.59). Catalysed by glyceraldehyde 3-phosphate dehydrogenase (phosphorylating): M8233_04455, gap (M8233_05365); glyceraldehyde-3-phosphate dehydrogenase (NAD(P)+) (phosphorylating): M8233_02980. Alternatively: D-Glyceraldehyde 3-phosphate + Orthophosphate + NADP+ <=> 3-Phospho-D-glyceroyl phosphate + NADPH + H+ (R01063, EC 1.2.1.59). Catalysed by glyceraldehyde-3-phosphate dehydrogenase (NAD(P)+) (phosphorylating): M8233_02980.
(4) D-Glyceraldehyde 3-phosphate <=> Glycerone phosphate (R01015, EC 5.3.1.1). Catalysed by triosephosphate isomerase (TIM): tpiA (M8233_05375).
(5) D-Glyceraldehyde 3-phosphate + Glycerone phosphate <=> D-Fructose 1,6-bisphosphate. D-Fructose 1,6-bisphosphate <=> Glycerone phosphate + D-Glyceraldehyde 3-phosphate (R01068, EC 4.1.2.13). Catalysed by fructose-bisphosphate aldolase, class I: M8233_02975; fructose-bisphosphate aldolase, class II: fbaA (M8233_00770).
(6) D-Fructose 1,6-bisphosphate <=> D-Fructose 6-phosphate. D-Fructose 1,6-bisphosphate + H2O <=> D-Fructose 6-phosphate + Orthophosphate (R00762, EC 3.1.3.11). Catalysed by fructose-1,6-bisphosphatase II: glpX (M8233_02375).
(7) D-Fructose 6-phosphate + D-Glyceraldehyde 3-phosphate <=> D-Erythrose 4-phosphate + D-Xylulose 5-phosphate. Reaction R01067 (tkt), as in step 1 of module M00007.
(8) D-Erythrose 4-phosphate + Glycerone phosphate <=> Sedoheptulose 1,7-bisphosphate. Sedoheptulose 1,7-bisphosphate <=> Glycerone phosphate + D-Erythrose 4-phosphate (R01829, EC 4.1.2.13). Catalysed by fructose-bisphosphate aldolase, class I: M8233_02975; fructose-bisphosphate aldolase, class II: fbaA.
(9) From the product of step 7: D-Erythrose 4-phosphate + D-Fructose 6-phosphate <=> Sedoheptulose 7-phosphate + D-Glyceraldehyde 3-phosphate. Reaction R08575 (tal), as in step 2 of module M00007.
(10) From the product of step 8: Sedoheptulose 1,7-bisphosphate <=> Sedoheptulose 7-phosphate. Reaction R01845.
(11) Sedoheptulose 7-phosphate + D-Glyceraldehyde 3-phosphate <=> D-Ribose 5-phosphate + D-Xylulose 5-phosphate. Reaction R01641 (tkt), as in step 3 of module M00007.
(12) D-Ribose 5-phosphate <=> D-Ribulose 5-phosphate. Reaction R01056 (M8233_04575), as in step 5 of module M00007.
(13) From the product of step 11: D-Xylulose 5-phosphate <=> D-Ribulose 5-phosphate. Reaction R01529 (rpe), as in step 4 of module M00007.
(14) D-Ribulose 5-phosphate <=> D-Ribulose 1,5-bisphosphate. Reaction R01523.

Pentose phosphate pathway (Pentose phosphate cycle) (module M00004, partly present):
(1) beta-D-Glucose 6-phosphate <=> D-Glucono-1,5-lactone 6-phosphate. beta-D-Glucose 6-phosphate + NADP+ <=> D-Glucono-1,5-lactone 6-phosphate + NADPH + H+ (R02736, EC 1.1.1.363, 1.1.1.49). Catalysed by glucose-6-phosphate 1-dehydrogenase: zwf (M8233_05390). Alternatively: beta-D-Glucose 6-phosphate + NAD+ <=> D-Glucono-1,5-lactone 6-phosphate + NADH + H+ (R10907, EC 1.1.1.363). Catalysed by glucose-6-phosphate 1-dehydrogenase: zwf.
(2) D-Glucono-1,5-lactone 6-phosphate <=> 6-Phospho-D-gluconate. Reaction R02035.
(3) 6-Phospho-D-gluconate <=> D-Ribulose 5-phosphate. 6-Phospho-D-gluconate + NADP+ <=> D-Ribulose 5-phosphate + CO2 + NADPH + H+ (R01528, EC 1.1.1.44). Catalysed by 6-phosphogluconate dehydrogenase: gndA (M8233_04405). Alternatively: 6-Phospho-D-gluconate + NAD+ <=> D-Ribulose 5-phosphate + CO2 + NADH + H+ (R10221, EC 1.1.1.343). Catalysed by 6-phosphogluconate dehydrogenase: gndA.
(4) D-Ribulose 5-phosphate <=> D-Xylulose 5-phosphate. Reaction R01529 (rpe), as in step 4 of module M00007.
(5) From the product of step 3: D-Ribulose 5-phosphate <=> D-Ribose 5-phosphate. Reaction R01056 (M8233_04575), as in step 5 of module M00007.
(6) D-Ribose 5-phosphate + D-Xylulose 5-phosphate <=> Sedoheptulose 7-phosphate + D-Glyceraldehyde 3-phosphate. Reaction R01641 (tkt), as in step 3 of module M00007.
(7) Sedoheptulose 7-phosphate + D-Glyceraldehyde 3-phosphate <=> D-Erythrose 4-phosphate + D-Fructose 6-phosphate. Reaction R08575 (tal), as in step 2 of module M00007.
(8) D-Erythrose 4-phosphate + D-Xylulose 5-phosphate <=> D-Fructose 6-phosphate + D-Glyceraldehyde 3-phosphate. Reaction R01067 (tkt), as in step 1 of module M00007.
(9) D-Fructose 6-phosphate <=> alpha-D-Glucose 6-phosphate. alpha-D-Glucose 6-phosphate <=> D-Fructose 6-phosphate (R13199, EC 5.3.1.9). Catalysed by glucose-6-phosphate isomerase: M8233_05395.
(10) alpha-D-Glucose 6-phosphate <=> beta-D-Glucose 6-phosphate (R02739, EC 5.3.1.9). Catalysed by glucose-6-phosphate isomerase: M8233_05395.

Reductive citrate cycle (Arnon-Buchanan cycle) (module M00173, partly present):
(1) Acetyl-CoA <=> Pyruvate. Reaction R01196 or R10866.
(2) Pyruvate <=> Phosphoenolpyruvate. Reaction R00199 or R00206.
(3) Phosphoenolpyruvate <=> Oxaloacetate. Reaction R00345.
- Alternative to steps 2-3: Pyruvate <=> Oxaloacetate. ATP + Pyruvate + HCO3- <=> ADP + Orthophosphate + Oxaloacetate (R00344, EC 6.4.1.1). Catalysed by pyruvate carboxylase: M8233_06630.
(4) Oxaloacetate <=> (S)-Malate. Reaction R00342 (M8233_00195), as in step 8 of module M00982.
(5) (S)-Malate <=> Fumarate. Reaction R01082 (M8233_02360), as in step 7 of module M00982.
(6) Fumarate <=> Succinate. Reaction R02164 (sdhA, M8233_02185, sdhC, M8233_02195), as in step 6 of module M00982.
(7) Succinate <=> Succinyl-CoA. ATP + Succinate + CoA <=> ADP + Orthophosphate + Succinyl-CoA (R00405, EC 6.2.1.5). Catalysed by succinyl-CoA synthetase alpha subunit: sucD (M8233_01895); succinyl-CoA synthetase beta subunit: sucC (M8233_01890).
(8) Succinyl-CoA <=> 2-Oxoglutarate. Reaction R01197.
(9) 2-Oxoglutarate <=> Isocitrate. Isocitrate + NADP+ <=> 2-Oxoglutarate + CO2 + NADPH + H+ (R00267, EC 1.1.1.42). Catalysed by isocitrate dehydrogenase: M8233_02045.
(10) Isocitrate <=> cis-Aconitate. Isocitrate <=> cis-Aconitate + H2O (R01900, EC 4.2.1.3). Catalysed by aconitate hydratase: acnA.
(11) cis-Aconitate <=> Citrate. Citrate <=> cis-Aconitate + H2O (R01325, EC 4.2.1.3). Catalysed by aconitate hydratase: acnA.
(12) Citrate <=> (3S)-Citryl-CoA. Reaction R01322.
(13) (3S)-Citryl-CoA <=> Oxaloacetate + Acetyl-CoA. Reaction R00354.

Phenylacetate degradation, phenylaxetate => acetyl-CoA/succinyl-CoA (module M00878, partly present):
(1) Phenylacetic acid <=> Phenylacetyl-CoA. ATP + Phenylacetic acid + CoA <=> AMP + Diphosphate + Phenylacetyl-CoA (R02539, EC 6.2.1.30). Catalysed by phenylacetate-CoA ligase: M8233_09770.
(2) Phenylacetyl-CoA <=> 2-(1,2-Epoxy-1,2-dihydrophenyl)acetyl-CoA. Phenylacetyl-CoA + Oxygen + NADPH + H+ <=> 2-(1,2-Epoxy-1,2-dihydrophenyl)acetyl-CoA + H2O + NADP+ (R09838, EC 1.14.13.149). Catalysed by ring-1,2-phenylacetyl-CoA epoxidase subunit PaaA: paaA (M8233_09680); ring-1,2-phenylacetyl-CoA epoxidase subunit PaaB: paaB (M8233_09685); ring-1,2-phenylacetyl-CoA epoxidase subunit PaaC: paaC (M8233_09690); ring-1,2-phenylacetyl-CoA epoxidase subunit PaaD: paaJ (M8233_09695); ring-1,2-phenylacetyl-CoA epoxidase subunit PaaE: paaK (M8233_09700).
(3) 2-(1,2-Epoxy-1,2-dihydrophenyl)acetyl-CoA <=> 2-Oxepin-2(3H)-ylideneacetyl-CoA. Reaction R09837.
(4) 2-Oxepin-2(3H)-ylideneacetyl-CoA <=> 3-Oxo-5,6-dehydrosuberyl-CoA semialdehyde. 2-Oxepin-2(3H)-ylideneacetyl-CoA + H2O <=> 3-Oxo-5,6-dehydrosuberyl-CoA semialdehyde (R09836, EC 3.3.2.12). Catalysed by oxepin-CoA hydrolase / 3-oxo-5,6-dehydrosuberyl-CoA semialdehyde dehydrogenase: paaZ (M8233_09750).
(5) 3-Oxo-5,6-dehydrosuberyl-CoA semialdehyde <=> 3-Oxo-5,6-dehydrosuberyl-CoA. 3-Oxo-5,6-dehydrosuberyl-CoA semialdehyde + NADP+ + H2O <=> 3-Oxo-5,6-dehydrosuberyl-CoA + NADPH + H+ (R09820, EC 1.2.1.91). Catalysed by oxepin-CoA hydrolase / 3-oxo-5,6-dehydrosuberyl-CoA semialdehyde dehydrogenase: paaZ.
(6) 3-Oxo-5,6-dehydrosuberyl-CoA <=> 5-Carboxy-2-pentenoyl-CoA. Reaction R09839.
(7) 5-Carboxy-2-pentenoyl-CoA <=> (3S)-3-Hydroxyadipyl-CoA. 5-Carboxy-2-pentenoyl-CoA + H2O <=> (3S)-3-Hydroxyadipyl-CoA (R06942, EC 4.2.1.17). Catalysed by enoyl-CoA hydratase: M8233_01220; 3-hydroxyacyl-CoA dehydrogenase / enoyl-CoA hydratase / 3-hydroxybutyryl-CoA epimerase: M8233_09860.
(8) (3S)-3-Hydroxyadipyl-CoA <=> 3-Oxoadipyl-CoA. (3S)-3-Hydroxyadipyl-CoA + NAD+ <=> 3-Oxoadipyl-CoA + NADH + H+ (R06941, EC 1.1.1.157, 1.1.1.35). Catalysed by 3-hydroxybutyryl-CoA dehydrogenase: M8233_09725, M8233_09755; 3-hydroxyacyl-CoA dehydrogenase / enoyl-CoA hydratase / 3-hydroxybutyryl-CoA epimerase: M8233_09860.
(9) 3-Oxoadipyl-CoA <=> Succinyl-CoA. Succinyl-CoA + Acetyl-CoA <=> CoA + 3-Oxoadipyl-CoA (R00829, EC 2.3.1.16). Catalysed by acetyl-CoA acyltransferase: M8233_09270.

Ectoine biosynthesis, aspartate => ectoine (module M00033, partly present):
(1) L-Aspartate <=> 4-Phospho-L-aspartate. ATP + L-Aspartate <=> ADP + 4-Phospho-L-aspartate (R00480, EC 2.7.2.4). Catalysed by aspartate kinase: M8233_01105.
(2) 4-Phospho-L-aspartate <=> L-Aspartate 4-semialdehyde. L-Aspartate 4-semialdehyde + Orthophosphate + NADP+ <=> 4-Phospho-L-aspartate + NADPH + H+ (R02291, EC 1.2.1.11). Catalysed by aspartate-semialdehyde dehydrogenase: asd (M8233_08365).
(3) L-Aspartate 4-semialdehyde <=> L-2,4-Diaminobutanoate. Reaction R06977.
(4) L-2,4-Diaminobutanoate <=> N(gamma)-Acetyldiaminobutyrate. Reaction R06978.
(5) N(gamma)-Acetyldiaminobutyrate <=> Ectoine. N(gamma)-Acetyldiaminobutyrate <=> H2O + Ectoine (R06979, EC 4.2.1.108). Catalysed by L-ectoine synthase: M8233_01260.

Assimilatory sulfate reduction, sulfate => H2S (module M00176, partly present):
(1) Sulfate <=> Adenylyl sulfate. ATP + Sulfate <=> Diphosphate + Adenylyl sulfate (R00529, EC 2.7.7.4). Catalysed by sulfate adenylyltransferase subunit 1: M8233_04660; sulfate adenylyltransferase subunit 2: cysD (M8233_04655).
(2) Adenylyl sulfate <=> 3'-Phosphoadenylyl sulfate. Reaction R00509.
(3) 3'-Phosphoadenylyl sulfate <=> Sulfite. Thioredoxin + 3'-Phosphoadenylyl sulfate <=> Thioredoxin disulfide + Sulfite + Adenosine 3',5'-bisphosphate (R02021, EC 1.8.4.8). Catalysed by phosphoadenosine phosphosulfate reductase: M8233_04650.
(4) Sulfite <=> Hydrogen sulfide. Hydrogen sulfide + 6 Oxidized ferredoxin + 3 H2O <=> Sulfite + 6 Reduced ferredoxin + 6 H+ (R00859, EC 1.8.7.1). Catalysed by sulfite reductase (ferredoxin): M8233_04645.

Further reactions:
- Acetyl-CoA <=> Malonyl-CoA. ATP + Acetyl-CoA + HCO3- <=> ADP + Orthophosphate + Malonyl-CoA (R00742, EC 6.4.1.2). Catalysed by acetyl-CoA/propionyl-CoA/long-chain acyl-CoA carboxylase, biotin carboxylase, biotin carboxyl carrier protein: M8233_02730, M8233_09135.
- 3-Hydroxypropionyl-CoA <=> Propenoyl-CoA. 3-Hydroxypropionyl-CoA <=> Propenoyl-CoA + H2O (R03045, EC 4.2.1.17). Catalysed by enoyl-CoA hydratase: M8233_01220; 3-hydroxyacyl-CoA dehydrogenase / enoyl-CoA hydratase / 3-hydroxybutyryl-CoA epimerase: M8233_09860.
- Propanoyl-CoA <=> (S)-Methylmalonyl-CoA. ATP + Propanoyl-CoA + HCO3- <=> ADP + Orthophosphate + (S)-Methylmalonyl-CoA (R01859, EC 6.4.1.3). Catalysed by acetyl-CoA/propionyl-CoA/long-chain acyl-CoA carboxylase, biotin carboxylase, biotin carboxyl carrier protein: M8233_02730, M8233_09135; propionyl-CoA/long-chain acyl-CoA carboxylase carboxyl transferase subunit: M8233_02750.
- Crotonoyl-CoA <=> (S)-3-Hydroxybutanoyl-CoA. (S)-3-Hydroxybutanoyl-CoA <=> Crotonoyl-CoA + H2O (R03026, EC 4.2.1.17). Catalysed by enoyl-CoA hydratase: M8233_01220; 3-hydroxyacyl-CoA dehydrogenase / enoyl-CoA hydratase / 3-hydroxybutyryl-CoA epimerase: M8233_09860.
- (S)-3-Hydroxybutanoyl-CoA <=> Acetoacetyl-CoA. (S)-3-Hydroxybutanoyl-CoA + NAD+ <=> Acetoacetyl-CoA + NADH + H+ (R01975, EC 1.1.1.35). Catalysed by 3-hydroxyacyl-CoA dehydrogenase / enoyl-CoA hydratase / 3-hydroxybutyryl-CoA epimerase: M8233_09860.
- Acetoacetyl-CoA <=> Acetyl-CoA. 2 Acetyl-CoA <=> CoA + Acetoacetyl-CoA (R00238, EC 2.3.1.16, 2.3.1.9). Catalysed by acetyl-CoA C-acetyltransferase: M8233_01435, M8233_03530, M8233_05550, M8233_09270, M8233_09865.
- Oxaloacetate + Acetyl-CoA <=> Citrate. Citrate + CoA <=> Acetyl-CoA + H2O + Oxaloacetate (R00351, EC 2.3.3.1, 2.3.3.5). Catalysed by citrate synthase: M8233_06800, M8233_07405.
- Isocitrate <=> Oxalosuccinate. Isocitrate + NADP+ <=> Oxalosuccinate + NADPH + H+ (R01899, EC 1.1.1.42). Catalysed by isocitrate dehydrogenase: M8233_02045.
- Oxalosuccinate <=> 2-Oxoglutarate. Oxalosuccinate <=> 2-Oxoglutarate + CO2 (R00268, EC 1.1.1.42). Catalysed by isocitrate dehydrogenase: M8233_02045.
- 2-Oxoglutarate <=> L-Glutamate. L-Glutamate + NADP+ + H2O <=> 2-Oxoglutarate + Ammonia + NADPH + H+ (R00248, EC 1.4.1.13, 1.4.1.3, 1.4.1.4). Catalysed by glutamate dehydrogenase (NAD(P)+): M8233_00160; glutamate dehydrogenase (NADP+): gdhA (M8233_02000); glutamate synthase (NADPH) large chain: gltB (M8233_05190); glutamate synthase (NADPH) small chain: M8233_05195.
- 5-Aminopentanoate <=> 5-Oxopentanoate. 5-Aminopentanoate + 2-Oxoglutarate <=> 5-Oxopentanoate + L-Glutamate (R02274, EC 2.6.1.48). Catalysed by 4-aminobutyrate aminotransferase / (S)-3-amino-2-methylpropionate transaminase / 5-aminovalerate transaminase: gabT (M8233_04810).
- 5-Oxopentanoate <=> Glutarate. 5-Oxopentanoate + NAD+ + H2O <=> Glutarate + NADH + H+ (R02401, EC 1.2.1.20). Catalysed by succinate-semialdehyde dehydrogenase / glutarate-semialdehyde dehydrogenase: M8233_02450, M8233_03660, M8233_04800.
- Glutaryl-CoA <=> Crotonoyl-CoA. Glutaryl-CoA + Electron-transferring flavoprotein <=> Crotonoyl-CoA + Reduced electron-transferring flavoprotein + CO2 (R02488, EC 1.3.8.6). Catalysed by glutaryl-CoA dehydrogenase: M8233_01250, M8233_01330, M8233_01440, M8233_09280, M8233_09850, M8233_11090.
- Glycine <=> L-Serine. 5,10-Methylenetetrahydrofolate + Glycine + H2O <=> Tetrahydrofolate + L-Serine (R00945, EC 2.1.2.1). Catalysed by glycine hydroxymethyltransferase: M8233_02115.
- Hydroxypyruvate <=> D-Glycerate. D-Glycerate + NAD+ <=> Hydroxypyruvate + NADH + H+ (R01388, EC 1.1.1.26). Catalysed by glyoxylate reductase: M8233_00450.
- 2-Phospho-D-glycerate <=> Phosphoenolpyruvate. 2-Phospho-D-glycerate <=> Phosphoenolpyruvate + H2O (R00658, EC 4.2.1.11). Catalysed by enolase 1/2/3: eno (M8233_02260).
- trans-Cinnamate <=> cis-3-(3-Carboxyethenyl)-3,5-cyclohexadiene-1,2-diol. trans-Cinnamate + Oxygen + NADH + H+ <=> cis-3-(3-Carboxyethenyl)-3,5-cyclohexadiene-1,2-diol + NAD+ (R06783, EC 1.14.12.19). Catalysed by 3-phenylpropionate/trans-cinnamate dioxygenase ferredoxin reductase component: M8233_09575.
- Acetate <=> Acetyl-CoA. ATP + Acetate + CoA <=> AMP + Diphosphate + Acetyl-CoA (R00235, EC 6.2.1.1). Catalysed by acetyl-CoA synthetase: acs (M8233_01005), M8233_01245, acs (M8233_08725), M8233_09785.
- 10-Formyltetrahydrofolate <=> 5,10-Methenyltetrahydrofolate. 5,10-Methenyltetrahydrofolate + H2O <=> 10-Formyltetrahydrofolate + H+ (R01655, EC 3.5.4.9). Catalysed by methylenetetrahydrofolate dehydrogenase (NADP+) / methenyltetrahydrofolate cyclohydrolase: M8233_02120.
- 5,10-Methenyltetrahydrofolate <=> 5,10-Methylenetetrahydrofolate. 5,10-Methylenetetrahydrofolate + NADP+ <=> 5,10-Methenyltetrahydrofolate + NADPH (R01220, EC 1.5.1.5). Catalysed by methylenetetrahydrofolate dehydrogenase (NADP+) / methenyltetrahydrofolate cyclohydrolase: M8233_02120.
- (2R)-3-Sulfolactate <=> 3-Sulfopyruvate. (2R)-3-Sulfolactate + NAD+ <=> 3-Sulfopyruvate + NADH + H+ (R07136, EC 1.1.1.37). Catalysed by malate dehydrogenase: M8233_00195.
- 2-Hydroxy-5-carboxymethylmuconate semialdehyde <=> 5-Carboxymethyl-2-hydroxymuconate. 2-Hydroxy-5-carboxymethylmuconate semialdehyde + NAD+ + H2O <=> 5-Carboxymethyl-2-hydroxymuconate + NADH + H+ (R04418, EC 1.2.1.60). Catalysed by 5-carboxymethyl-2-hydroxymuconic-semialdehyde dehydrogenase: hpaE (M8233_09545).
- 3-Oxopropanoate <=> Acetyl-CoA. 3-Oxopropanoate + CoA + NAD+ <=> Acetyl-CoA + CO2 + NADH + H+ (R00705, EC 1.2.1.18, 1.2.1.27). Catalysed by malonate-semialdehyde dehydrogenase (acetylating) / methylmalonate-semialdehyde dehydrogenase: M8233_01230.
- 3-Oxopropanoate <=> Acetyl-CoA. 3-Oxopropanoate + CoA + NADP+ <=> Acetyl-CoA + CO2 + NADPH + H+ (R00706, EC 1.2.1.18). Catalysed by malonate-semialdehyde dehydrogenase (acetylating) / methylmalonate-semialdehyde dehydrogenase: M8233_01230.
- D-Fructose 6-phosphate <=> D-Fructose 1,6-bisphosphate. ATP + D-Fructose 6-phosphate <=> ADP + D-Fructose 1,6-bisphosphate (R00756, EC 2.7.1.11). Catalysed by ATP-dependent phosphofructokinase / diphosphate-dependent phosphofructokinase: M8233_08310.
- Acetaldehyde <=> Acetate. Acetaldehyde + NAD+ + H2O <=> Acetate + NADH + H+ (R00710, EC 1.2.1.3). Catalysed by aldehyde dehydrogenase (NAD+): M8233_00245.
- Acetaldehyde <=> Acetate. Acetaldehyde + NADP+ + H2O <=> Acetate + NADPH + H+ (R00711, EC 1.2.1.-). Catalysed by aldehyde dehydrogenase: M8233_10285.
- Glycolate <=> Glyoxylate. Glycolate + Oxygen <=> Glyoxylate + Hydrogen peroxide (R00475, EC 1.1.3.15). Catalysed by glycolate dehydrogenase FAD-linked subunit: M8233_10595.
- Glycolate <=> Glyoxylate. Glycolate + Acceptor <=> Glyoxylate + Reduced acceptor (R00476, EC 1.1.99.14). Catalysed by glycolate dehydrogenase FAD-linked subunit: M8233_10595.
- Glycolate <=> Glyoxylate. Glycolate + NAD+ <=> Glyoxylate + NADH + H+ (R00717, EC 1.1.1.26). Catalysed by glyoxylate reductase: M8233_00450.
- Succinate <=> Succinyl-CoA. Succinyl-CoA + Acetate <=> Acetyl-CoA + Succinate (R10343, EC 2.8.3.18). Catalysed by succinyl-CoA:acetate CoA-transferase: M8233_07590.
- (S)-Malate <=> Glyoxylate. (S)-Malate + CoA <=> Acetyl-CoA + H2O + Glyoxylate (R00472, EC 2.3.3.9). Catalysed by malate synthase: aceB (M8233_00785).
- Pyruvate <=> Phosphoenolpyruvate. ATP + Pyruvate <=> ADP + Phosphoenolpyruvate (R00200, EC 2.7.1.40). Catalysed by pyruvate kinase: pyk (M8233_05200), M8233_07315.
